Generic genome-scale metabolic model of Homo sapiens (QuantitativeBiology/ai-hackathon-humangem): Pentose phosphate pathway
Organism: Homo sapiens
26 reactions and 25 genes.

reaction | equation | compartment | EC | gene rule | PMID
D-ribose-5-phosphate aldose-ketose-isomerase | ribose-5-phosphate <-> ribulose-5-phosphate | endoplasmic reticulum | 5.3.1.6 | RPIA | 14690456, 14988808, 15234337, 2843500
D-Ribose 1,5-phosphomutase | ribose-1-phosphate <-> ribose-5-phosphate | cytosol | 5.4.2.2, 5.4.2.7 | PGM2 | 14953458, 3023765, 5769188, 8050998
ATP:D-ribose-5-phosphate diphosphotransferase | ATP + ribose-5-phosphate -> AMP + H+ + PRPP | cytosol | 2.7.6.1 | PRPS2 or PRPS1 or PRPS1L1 | 11101685, 7572345
ATP:D-ribose 5-phosphotransferase | ADP + H+ + ribose-5-phosphate <-> ATP + ribose | cytosol | 2.7.1.15 | RBKS | 13295274, 17618002
aldehyde dehydrogenase [NAD(P)(+)] (ribose) | H+ + NADH + ribose <-> NAD+ + ribitol | cytosol | 1.2.1.5 | ALDH3B1 or ALDH3A1 or ALDH3B2 or ALDH1A3 | 15234337
D-ribose-5-phosphate aldose-ketose-isomerase | ribose-5-phosphate <-> ribulose-5-phosphate | cytosol | 5.3.1.6 | RPIA | 14690456, 14988808, 15234337, 2843500
D-Ribulose-5-phosphate 3-epimerase | D-xylulose-5-phosphate <-> ribulose-5-phosphate | cytosol | 5.1.3.1 | RPE or RPEL1 | 15234337, 234468, 2843500
transketolase (D-xylulose-5-phosphate) | D-xylulose-5-phosphate + ribose-5-phosphate <-> D-glyceraldehyde 3-phosphate + sedoheptulose-7-phosphate | cytosol | 2.2.1.1 | TKTL1 or TKTL2 or TKT | 13385248, 2495942
deoxyribose-phosphate aldolase | 2-deoxy-D-ribose-5-phosphate <-> acetaldehyde + D-glyceraldehyde 3-phosphate | cytosol | 4.1.2.4 | DERA | 4989681, 9226884
D-Fructose 6-phosphate:D-glyceraldehyde-3-phosphate glycolaldehyde transferase | D-xylulose-5-phosphate + erythrose-4-phosphate <-> fructose-6-phosphate + D-glyceraldehyde 3-phosphate | cytosol | 2.2.1.1 | TKTL1 or TKTL2 or TKT | 234468, 2495942, 2843500, 3089282, 5141430, 7115375, 7154948, 9924800
sedoheptulose-7-phosphate:D-glyceraldehyde-3-phosphate glyceronetransferase | D-glyceraldehyde 3-phosphate + sedoheptulose-7-phosphate <-> erythrose-4-phosphate + fructose-6-phosphate | cytosol | 2.2.1.2 | TALDO1 | 8549825
ATP:Sedoheptulose 7-phosphate 1-phosphotransferase | ATP + sedoheptulose-7-phosphate -> ADP + H+ + sedoheptulose-1,7-bisphosphate | cytosol | 2.7.1.11 | PFKP or PFKL | 4084320, 4272358
MAR20070 | H2O + sedoheptulose-1,7-bisphosphate -> Pi + sedoheptulose-7-phosphate | cytosol | 3.1.3.11 | - | 6998788
ATP:sedoheptulose 7-phosphate | ATP + sedoheptulose <-> ADP + H+ + sedoheptulose-7-phosphate | cytosol | 2.7.1.14 | SHPK | -
2-deoxy-D-ribose 1-phosphate 1,5-phosphomutase | 2-deoxy-D-ribose-1-phosphate <-> 2-deoxy-D-ribose-5-phosphate | cytosol | 5.4.2.7 | PGM2 | 3023765
ATP:2-deoxy-D-ribose 5-phosphotransferase | ATP + deoxyribose -> 2-deoxy-D-ribose-5-phosphate + ADP + H+ | cytosol | 2.7.1.15 | RBKS | -
Glucose 6-Phosphate Dehydrogenase | glucose-6-phosphate + NADP+ -> glucono-1,5-lactone-6-phosphate + H+ + NADPH | cytosol | 1.1.1.49 | G6PD | 13575411, 15774558, 16756494, 2753047, 4169027, 4382012
6-Phospho-D-glucono-1,5-lactone lactonohydrolase | glucono-1,5-lactone-6-phosphate + H2O -> 6-phospho-D-gluconate + H+ | cytosol | 3.1.1.31 | PGLS | 3858849, 3932573, 6852020, 971315
Phosphogluconate dehydrogenase | 6-phospho-D-gluconate + NADP+ -> CO2 + NADPH + ribulose-5-phosphate | cytosol | 1.1.1.44 | PGD | 12398160, 1504088, 15558954, 16756494, 2753047, 3943305, 6212636, 7194116, 7225115, 7623792, 4382012, 13575411
ATP:D-gluconate 6-phosphotransferase | 6-phospho-D-gluconate + ADP + H+ <-> ATP + D-gluconic acid | cytosol | 2.3.1.57 | IDNK | 10978316
ATP:sedoheptulose 1-phosphotransferase | ATP + sedoheptulose <-> ADP + H+ + sedoheptulose-1-phosphate | cytosol | 2.7.1.3 | - | -
L-Arabinitol 4-Dehydrogenase | NAD+ + D-Arabitol <-> H+ + L-xylulose + NADH | cytosol | 3.1.1.4 | - | 16435225
D-glucose-6-phosphate:NADP+ 1-oxidoreductase | glucose-6-phosphate + NADP+ -> glucono-1,5-lactone-6-phosphate + H+ + NADPH | endoplasmic reticulum | 1.1.1.49 | G6PD | 15774558, 16756494, 2753047, 4169027
6-Phospho-D-glucono-1,5-lactone lactonohydrolase | glucono-1,5-lactone-6-phosphate + H2O -> 6-phospho-D-gluconate + H+ | endoplasmic reticulum | 3.1.1.31 | H6PD | 3858849, 3932573, 6852020, 971315
6-phospho-D-gluconate:NADP+ 2-oxidoreductase (decarboxylating) | 6-phospho-D-gluconate + NADP+ -> CO2 + NADPH + ribulose-5-phosphate | endoplasmic reticulum | 1.1.1.44 | - | 12398160, 1504088, 15558954, 16756494, 2753047, 3943305, 6212636, 7194116, 7225115, 7623792
D-glucose-6-phosphate:NAD+ 1-oxidoreductase | glucono-1,5-lactone-6-phosphate + H+ + NADH <-> glucose-6-phosphate + NAD+ | endoplasmic reticulum | 3.1.1.31 | H6PD | -

Genes: PRPS2, PRPS1, PRPS1L1, G6PD, RBKS, RPIA, PGM2, DERA, TKTL1, TKTL2, TKT, PGD, IDNK, RPE, RPEL1, TALDO1, PFKP, PFKL, H6PD, PGLS, ALDH3B1, ALDH3A1, ALDH3B2, ALDH1A3, SHPK